Glutathione metabolism in Homo sapiens
Subsystem of blankName (MetNetComp/sbml2escher), a genome-scale metabolic model of Homo sapiens. It holds 17 reactions and 32 genes.

1. S-(hydroxymethyl)glutathione dehydrogenase (MAR03933), EC 1.1.1.284
   formylglutathione + H+ + NADH ⇌ hydroxymethylglutathione + NAD+  (cytosol)
   Genes: ADH5
   Evidence: PMID 18288723

2. S-Formylglutathione hydrolase (MAR03937), EC 3.1.2.12
   formylglutathione + H2O → formate + GSH + H+  (cytosol)
   Genes: ESD
   Evidence: PMID 18288723

3. glutathione:hydrogen-peroxide oxidoreductase (MAR04116), EC 1.11.1.9, 1.11.1.15
   2 GSH + H2O2 → GSSG + 2 H2O  (cytosol)
   Genes: GPX7 or PRDX1 or PRDX6 or PRDX5 or GPX8 or PRDX3 or GPX4 or PRDX2 or GPX2 or GPX6 or GPX3 or GPX5 or GPX1
   Evidence: PMID 12427732, 2229017, 25178, 28781, 4209402, 6882790, 7437054

4. glutathione:NAD+ oxidoreductase (MAR03868), EC 1.8.1.7
   GSSG + H+ + NADH → 2 GSH + NAD+  (cytosol)
   Genes: GSR
   Evidence: PMID 10781871, 12821209, 237878, 31912, 4380255, 8981046, 9621574

5. glutathione gamma-glutamylaminopeptidase (MAR04175), EC 2.3.2.2, 3.4.11.4
   GSH + H2O → cys-gly + glutamate  (cytosol)
   Genes: GGT5 or GGT1 or GGTLC2 or GGT7 or GGT6 or GGTLC3
   Evidence: PMID 1968061, 3511062

6. L-cysteinylglycine dipeptidase (MAR04328), EC 3.4.11.1, 3.4.11.2
   cys-gly + H2O → cysteine + glycine  (cytosol)
   Genes: LAP3 or NPEPPS or ANPEP
   Evidence: PMID 16189153, 9751082

7. L-glutamate:L-cysteine gamma-ligase (ADP-forming) (MAR04324), EC 6.3.2.2
   ATP + cysteine + glutamate → ADP + gamma-glutamyl-cysteine + H+ + Pi  (cytosol)
   Genes: GCLC and GCLM
   Evidence: PMID 10218110, 10978506

8. gamma-L-glutamyl-L-cysteine:glycine ligase (ADP-forming) (MAR04326), EC 6.3.2.3
   ATP + gamma-glutamyl-cysteine + glycine → ADP + GSH + H+ + Pi  (cytosol)
   Genes: GSS
   Evidence: PMID 10978506, 11080313, 2888673

9. MAR08769, EC 2.3.2.2
   alanine [cytosol] + GSH [cytosol] → (5-L-glutamyl)-L-amino acid [extracellular] + cys-gly [extracellular]
   Genes: GGT5 or GGT1 or GGTLC2 or GGT7 or GGTLC1 or GGT6

10. MAR08770, EC 2.3.2.4
   (5-L-glutamyl)-L-amino acid [extracellular] → 5-oxoproline [cytosol] + alanine [cytosol]
   Genes: GGCT or GGACT

11. 5-oxo-L-proline amidohydrolase (ATP-hydrolysing) (MAR03889), EC 3.5.2.9
   5-oxoproline + ATP + 2 H2O → ADP + glutamate + H+ + Pi  (cytosol)
   Genes: OPLAH
   Evidence: PMID 10078874, 9516961

12. L-cysteinylglycine dipeptidase (MAR04329), EC 3.4.11.1, 3.4.11.2
   cys-gly + H2O → cysteine + glycine  (extracellular)
   Genes: LAP3 or NPEPPS or ANPEP
   Evidence: PMID 16189153, 9751082

13. gamma-L-glutamyl-L-cysteine gamma-glutamyl cyclotransferase (5-oxoproline-forming) (MAR04708), EC 2.3.2.4
   gamma-glutamyl-cysteine → 5-oxoproline + cysteine  (cytosol)
   Genes: GGCT or GGACT
   Evidence: PMID 6137189

14. glutathione:hydrogen-peroxide oxidoreductase (MAR04120), EC 1.11.1.9, 1.11.1.15
   2 GSH + H2O2 → GSSG + 2 H2O  (extracellular)
   Genes: GPX7 or PRDX1 or PRDX6 or PRDX5 or GPX8 or PRDX3 or GPX4 or PRDX2 or GPX2 or GPX6 or GPX3 or GPX5 or GPX1
   Evidence: PMID 12427732, 2229017, 25178, 28781, 4209402, 6882790, 7437054

15. glutathione gamma-glutamylaminopeptidase (MAR04176), EC 2.3.2.2, 3.4.11.4
   GSH + H2O → cys-gly + glutamate  (extracellular)
   Genes: GGT5 or GGT1 or GGTLC2 or GGT7 or GGT6 or GGTLC3
   Evidence: PMID 1968061, 3511062

16. glutathione:NAD+ oxidoreductase (MAR03869), EC 1.8.1.7
   GSSG + H+ + NADH → 2 GSH + NAD+  (mitochondria)
   Genes: GSR
   Evidence: PMID 10781871, 12821209, 237878, 31912, 4380255, 8981046, 9621574

17. glutathione:hydrogen-peroxide oxidoreductase (MAR04121), EC 1.11.1.9, 1.11.1.15
   2 GSH + H2O2 → GSSG + 2 H2O  (mitochondria)
   Genes: GPX7 or PRDX1 or PRDX6 or PRDX5 or GPX8 or PRDX3 or GPX4 or PRDX2 or GPX2 or GPX6 or GPX3 or GPX5 or GPX1
   Evidence: PMID 12427732, 2229017, 25178, 28781, 4209402, 6882790, 7437054

Genes: GSR, OPLAH, ADH5, ESD, GPX7, PRDX1, PRDX6, PRDX5, GPX8, PRDX3, GPX4, PRDX2, GPX2, GPX6, GPX3, GPX5, GPX1, GGT5, GGT1, GGTLC2, GGT7, GGT6, GGTLC3, GCLC, GCLM, GSS, LAP3, NPEPPS, ANPEP, GGCT, GGACT, GGTLC1